iLB1025_tmp (combogenomics/SyntheticMicrobialLoop): Reactions with no subsystem (part 2 of 2)
Organism: an organism or community that the file does not name
403 reactions and 300 genes.

187. Chorismate lyase (CHRL_h)
   Chorismate + L-Glutamine <=> Anthranilate + L-Glutamate + H+ + Pyruvate  (chloroplast)
   Genes: 311045

188. L-Valine:2-oxoglutarate aminotransferase (BCTAV_h)
   2-Oxoglutarate + L-Valine <=> 3-Methyl-2-oxobutanoic acid + L-Glutamate  (chloroplast)
   Genes: 311621

189. L-Leucine:2-oxoglutarate aminotransferase (BCTAL_h)
   2-Oxoglutarate + L-Leucine <=> 4-Methyl-2-oxopentanoate + L-Glutamate  (chloroplast)
   Genes: 311621

190. Glutamate-tRNA ligase (GLUTL_h)
   ATP + L-Glutamate + tRNA(Glu) => AMP + L-Glutamyl-tRNA(Glu) + Diphosphate  (chloroplast)

191. 2-acetolactate pyruvate-lyase (carboxylating) (ALPL_h)
   H+ + 2 Pyruvate => (S)-2-Acetolactate + CO2  (chloroplast)
   Genes: 306379

192. 2,3-Dihydroxy-3-methylbutanoate:NADP+ oxidoreductase (isomerizing) (DMOR_4_h)
   (S)-2-Acetolactate + H+ + NADPH => (R)-2,3-Dihydroxy-3-methylbutanoate + NADP+  (chloroplast)
   Genes: 303217 or 304175

193. 2,3-dihydroxyisovalerate dehydratase (DHAD_4_h)
   (R)-2,3-Dihydroxy-3-methylbutanoate => 3-Methyl-2-oxobutanoic acid + H2O  (chloroplast)
   Genes: 308092

194. ATP:dAMP phosphotransferase (ATDAM_c)
   ATP + dAMP => ADP + dADP  (cytoplasm)
   Genes: 310126 or 308466 or 302480

195. Nucleoside-diphosphate kinase (NDPK_c)
   ATP + dADP => ADP + dATP  (cytoplasm)
   Genes: 310484 or 306883

196. 1-deoxy-D-xylulose-5-phosphate reductoisomerase (DXR_h)
   1-Deoxy-D-xylulose 5-phosphate + H+ + NADPH <=> 2-C-Methyl-D-erythritol 4-phosphate + NADP+  (chloroplast)
   Genes: 309037

197. Lycopene cyclase (gamma-carotene producing) (LYCBC1_c)
   gamma-Carotene <=> Lycopene  (chloroplast)
   Genes: 300741

198. long-chain acyl-CoA synthetase (18:3(9Z,12Z,15Z)) (FACOAL_183_9Z12Z15Z_c)
   ATP + CoA + (9Z,12Z,15Z)-octadecatrienoic acid => AMP + (9Z,12Z,15Z)-octadecatrienoyl-CoA + Diphosphate  (cytoplasm)
   Genes: 310127 or 301842

199. cycloeucalenol cycloisomerase (CYEUOLI_c)
   Cycloeucalenol <=> Obtusifoliol  (cytoplasm)
   Genes: 301025

200. obtusifoliol,NADPH:oxygen oxidoreductase (14-methyl cleaving) (OBFOLOR_c)
   2 H+ + 3 NADPH + 3 Oxygen + Obtusifoliol => Formate + 4 H2O + 4alpha-Methyl-5alpha-ergosta-8,14,24(28)-trien-3beta-ol + 3 NADP+  (cytoplasm)
   Genes: 311493

201. 4alpha-methyl-5alpha-ergosta-8,14,24(28)-trien-3beta-ol reductase (MERGTOLR_c)
   H+ + 4alpha-Methyl-5alpha-ergosta-8,14,24(28)-trien-3beta-ol + NADPH <=> 4alpha-Methylfecosterol + NADP+  (cytoplasm)
   Genes: 306669

202. Prephenate dehydratase (PPDH_c)
   H+ + Prephenate => CO2 + H2O + Phenylpyruvate  (cytoplasm)
   Genes: 304413

203. enolpyruvylshikimate phosphate synthase (EPSPS_h)
   5-O-(1-Carboxyvinyl)-3-phosphoshikimate + Phosphate <=> Phosphoenolpyruvate + Shikimate 5-phosphate  (chloroplast)
   Genes: 305373

204. 3-deoxy-7-phosphoheptulonate synthase (DAHPS_h)
   D-Erythrose 4-phosphate + H2O + Phosphoenolpyruvate => 2-Dehydro-3-deoxy-D-arabino-heptonate 7-phosphate + Phosphate  (chloroplast)
   Genes: 307009

205. Betaine-aldehyde dehydrogenase (NAD+) (BETALDH_c)
   Betaine aldehyde + H2O + NAD+ => Betaine + 2 H+ + NADH  (cytoplasm)
   Genes: 306908

206. Lysine-tRNA ligase (LYSTL_m)
   ATP + L-Lysine + tRNA(Lys) => AMP + L-Lysyl-tRNA + Diphosphate  (mitochondrion)
   Genes: 308941

207. Phenylalanine-tRNA ligase, mitochondrial (PHETL_m)
   ATP + L-Phenylalanine + tRNA(Phe) => AMP + L-Phenylalanyl-tRNA(Phe) + Diphosphate  (mitochondrion)
   Genes: 311876

208. Threonine-tRNA ligase, mitochondria (THRTL_m)
   ATP + L-Threonine + tRNA(Thr) => AMP + Diphosphate + L-Threonyl-tRNA(Thr)  (mitochondrion)
   Genes: 301517

209. Valine-tRNA ligase, chloroplast (VALTL_h)
   ATP + tRNA(Val) + L-Valine => AMP + Diphosphate + L-Valyl-tRNA(Val)  (chloroplast)
   Genes: 302364

210. phosphoglycerate mutase, cytoplasm (PGAM_c)
   3-Phospho-D-glycerate <=> 2-Phospho-D-glycerate  (cytoplasm)
   Genes: 307024

211. phosphoglycerate mutase, mitochondria (PGAM_m)
   3-Phospho-D-glycerate <=> 2-Phospho-D-glycerate  (mitochondrion)
   Genes: 303596 or 309379

212. enoyl-[acyl-carrier-protein] reductase (NADH) (n-C10:0) (EAR100_h)
   H+ + NADH + (2E)-decenoyl-[acyl-carrier protein] => Decanoyl-[acyl-carrier protein] + NAD+  (chloroplast)
   Genes: 301328

213. enoyl-[acyl-carrier-protein] reductase (NADH) (n-C14:0) (EAR140_h)
   H+ + NADH + (2E)-tetradecenoyl-[acyl-carrier protein] => Myristoyl-[acyl-carrier protein] (C14:0) + NAD+  (chloroplast)
   Genes: 301328

214. fatty-acyl-ACP hydrolase (n-C14:0) (FA140ACPH_h)
   H2O + Myristoyl-[acyl-carrier protein] (C14:0) => Acyl-carrier protein + H+ + Tetradecanoate (C14:0)  (chloroplast)
   Genes: 309713

215. enoyl-[acyl-carrier-protein] reductase (NADH) (n-C8:0) (EAR80_h)
   H+ + NADH + (2E)-octenoyl-[acyl-carrier protein] => NAD+ + Octanoyl-[acyl-carrier protein] (C8:0)  (chloroplast)
   Genes: 301328

216. enoyl-[acyl-carrier-protein] reductase (NADH) (n-C18:0) (EAR180_h)
   H+ + NADH + (2E)-octadecenoyl-[acyl-carrier protein] => NAD+ + Octadecanoyl-[acyl-carrier protein] (C18:0)  (chloroplast)
   Genes: 301328

217. Ferredoxin-Nitrite Reductase (NOR_c)
   6 Ferredoxin (reduced) [2Fe-2S] + 8 H+ + Nitrite => 6 Ferredoxin (oxidized) [2Fe-2S] + 2 H2O + NH4+  (cytoplasm)
   Genes: 308097

218. Ferredoxin:NADP reductase (FRNDPR_c)
   2 Ferredoxin (reduced) [2Fe-2S] + H+ + NADP+ <=> 2 Ferredoxin (oxidized) [2Fe-2S] + NADPH  (cytoplasm)
   Genes: 311127

219. 3-dehydroquinate dehydratase (DHQDH_h)
   3-Dehydroquinate => 3-Dehydroshikimate + H2O  (chloroplast)
   Genes: 310050

220. 5-dehydroshikimate reductase (DHSR_h)
   3-Dehydroshikimate + H+ + NADPH <=> NADP+ + Shikimate  (chloroplast)
   Genes: 310050

221. shikimate kinase (SKMK_h)
   ATP + Shikimate => ADP + H+ + Shikimate 5-phosphate  (chloroplast)
   Genes: 301011

222. D-fructose-6-phosphate D-erythrose-4-phosphate-lyase (FPK_c)
   D-Fructose 6-phosphate + Phosphate => Acetyl phosphate + D-Erythrose 4-phosphate + H2O  (cytoplasm)
   Genes: 308127

223. Uroporphyrinogen decarboxylase (uroporphyrinogen III) (UPP3DC_c)
   4 H+ + Uroporphyrinogen III => 4 CO2 + Coproporphyrinogen III  (cytoplasm)
   Genes: 311193

224. argininosuccinate lyase (ASL_c)
   N-(L-Arginino)succinate => L-Arginine + Fumarate  (cytoplasm)
   Genes: 301673

225. arginase (ARG_c)
   L-Arginine + H2O => Ornithine + Urea  (cytoplasm)
   Genes: 302565

226. Ornithine cyclodeaminase (ORNC_c)
   Ornithine <=> NH4+ + L-Proline  (cytoplasm)
   Genes: 306018

227. 2-methyl-6-phytyl-1,4-benzoquinol C3-methyltransferase (MPBQMT_h)
   2-Methyl-6-phytylquinol + S-Adenosyl-L-methionine => 2,3-Dimethyl-5-phytylquinol + S-Adenosyl-L-homocysteine + H+  (chloroplast)
   Genes: 307665

228. Gamma-tocopherol cyclase (GTOCOC_h)
   2,3-Dimethyl-5-phytylquinol => gamma-Tocopherol  (chloroplast)
   Genes: 306194

229. Glucokinase (GLK_c)
   ATP + D-Glucose => ADP + D-Glucose 6-phosphate + H+  (cytoplasm)
   Genes: 304809

230. Isocitrate dehydrogenase (IDH_m)
   Isocitrate + NAD+ => 2-Oxoglutarate + CO2 + NADH  (mitochondrion)
   Genes: 302582 or 307816

231. proline dehydrogenase (PRODH_m)
   FAD, oxidized + L-Proline => (S)-1-Pyrroline-5-carboxylate + FADH2, reduced + H+  (mitochondrion)
   Genes: 300201 or 306345

232. Adenosine phosphosulfate kinase (APSK_h)
   Adenylyl sulfate + ATP => ADP + H+ + 3-Phosphoadenylyl sulfate  (chloroplast)
   Genes: 307112

233. O-acetyl-L-homoserine acetate-lyase (AHSAL_c)
   O-Acetyl-L-homoserine + Hydrogen sulfide => Acetate + L-Homocysteine  (cytoplasm)
   Genes: 300089

234. GTP cyclohydrolase (GTPCH_c)
   GTP + H2O => 7,8-Dihydroneopterin 3-triphosphate + Formate + H+  (cytoplasm)
   Genes: 300395

235. 6-pyruvoyltetrahydropterin synthase (PTPS_c)
   7,8-Dihydroneopterin 3-triphosphate <=> 6-Pyruvoyltetrahydropterin + Triphosphate  (cytoplasm)
   Genes: 305410

236. sepiapterin reductase (SR_c)
   6-Pyruvoyltetrahydropterin + 2 H+ + 2 NADPH <=> 2 NADP+ + Tetrahydrobiopterin  (cytoplasm)
   Genes: 309911

237. fatty-acyl-ACP hydrolase (9Z, n-C16:1) (FA161d9ACPH_h)
   H2O + (9Z)-hexadecenoyl-[acyl-carrier protein] => Acyl-carrier protein + H+ + (9Z)-hexadecenoate  (chloroplast)
   Genes: 309713

238. fatty-acyl-ACP hydrolase (9Z n-C18:1) (FA181d9ACPH_h)
   H2O + (9Z)-octadecenoyl-[acyl-carrier-protein] => Acyl-carrier protein + H+ + (9Z)-octadecenoic acid (C18:1)  (chloroplast)
   Genes: 309713

239. long-chain acyl-CoA synthetase (14:0) (FACOAL_140_c)
   ATP + CoA + Tetradecanoate (C14:0) => AMP + Diphosphate + Tetradecanoyl-CoA (C14:0)  (cytoplasm)
   Genes: 310127 or 301842

240. long-chain acyl-CoA synthetase (16:1(9Z)) (FACOAL_161_9Z_c)
   ATP + CoA + (9Z)-hexadecenoate => AMP + (9Z)-hexadecenoyl-CoA + Diphosphate  (cytoplasm)
   Genes: 310127 or 301842

241. glycerol-3-phosphate dehydrogenase (NAD) (G3PDH_c)
   Dihydroxyacetone phosphate + H+ + NADH <=> Glycerol 3-phosphate + NAD+  (cytoplasm)
   Genes: 310418

242. Phosphatidate phosphatase (18:1(9Z)/18:1(9Z)) (PAPA_OLE_OLE_c)
   H2O + 1-9-octadecenoyl-2-9-octadecenoyl-sn-glycerol-3-phosphate => 1,2-Diacyl-sn-glycerol(18:1(9Z)/18:1(9Z)) + Phosphate  (cytoplasm)
   Genes: 309510 or 302974 or 311170

243. long-chain acyl-CoA synthetase (18:4(6Z,9Z,12Z,15Z)) (FACOAL_184_6Z9Z12Z15Z_c)
   ATP + CoA + (6Z,9Z,12Z,15Z)-octadecatetraenoate => AMP + Diphosphate + (6Z,9Z,12Z,15Z)-octadecatetraenoyl-CoA  (cytoplasm)
   Genes: 310127 or 301842

244. very long-chain acyl-CoA synthetase (20:0) (FACOAL_200_c)
   Eicosanoate (C20:0) + ATP + CoA => AMP + Eicosanoyl-CoA + Diphosphate  (cytoplasm)
   Genes: 310127 or 301842

245. very long-chain acyl-CoA synthetase (24:0) (FACOAL_240_c)
   ATP + CoA + Tetracosanoate (C24:0) => AMP + Tetracosanoyl-CoA + Diphosphate  (cytoplasm)
   Genes: 310127 or 301842

246. Phosphatidate phosphatase(18:2(9Z,12Z)/18:2(9Z,12Z)) (PAPA_LNA_LNA_c)
   H2O + 1-9,12-octadecadienoyl-2-9,12-octadecadienoyl-sn-glycerol-3-phosphate => 1,2-Diacyl-sn-glycerol(18:2(9Z,12Z)/18:2(9Z,12Z)) + Phosphate  (cytoplasm)
   Genes: 309510 or 302974 or 311170

247. inositol-pentakisphosphate 2-kinase (IP52K_c)
   ATP + 1D-myo-Inositol 1,3,4,5,6-pentakisphosphate => ADP + H+ + D-myo-inositol 1,2,3,4,5,6-pentakiphosphate  (cytoplasm)
   Genes: 308911

248. long-chain acyl-CoA synthetase (20:4(5Z,8Z,11Z,14Z)) (FACOAL_204_5Z8Z11Z14Z_c)
   (5Z,8Z,11Z,14Z)-eicosatetraenoic acid + ATP + CoA => AMP + (5Z,8Z,11Z,14Z)-eicosatetraenoyl-CoA + Diphosphate  (cytoplasm)
   Genes: 310127 or 301842

249. Glycero-3-phosphocholine glycerophosphohydrolase (GPCGPH_c)
   sn-Glycero-3-phosphocholine + H2O => Choline + Glycerol 3-phosphate + H+  (cytoplasm)
   Genes: 309250 or 309050

250. Glycero-3-phosphoethanolamine glycerophosphohydrolase (GPEGPH_c)
   sn-Glycero-3-phosphoethanolamine + H2O => Ethanolamine + Glycerol 3-phosphate + H+  (cytoplasm)
   Genes: 309250 or 309050

251. Glycerol-3-galactose galactohydrolase (G3MGGH_c)
   3-beta-D-Galactosyl-sn-glycerol + H2O => D-Galactose + Glycerol  (cytoplasm)
   Genes: 303899

252. Enoyl-CoA hydratase (18:1(2E)) (ECH181_2E_x)
   H2O + (2E)-octadecenoyl-CoA => 3-hydroxyoctadecanoyl-CoA  (peroxisome)
   Genes: 301053

253. 3-hydroxacyl-CoA dehydrogenase (18:0) (HADH180_x)
   3-hydroxyoctadecanoyl-CoA + NAD+ => 3-oxo-octadecanoyl-CoA + H+ + NADH  (peroxisome)
   Genes: 301053

254. Beta-ketoacyl CoA thiolase (18:0) (KAT180_x)
   3-oxo-octadecanoyl-CoA + CoA => Acetyl-CoA + Palmitoyl-CoA (C16:0)  (peroxisome)
   Genes: 308061

255. Carnitine acyltransferase (Acetyl-CoA) (CATCAC_x)
   Acetyl-CoA + L-Carnitine => Acetyl-l-carnitine + CoA  (peroxisome)
   Genes: 304630

256. Acyl-CoA oxidase (16:0) (ACOAOX160_x)
   FAD, oxidized + Palmitoyl-CoA (C16:0) => FADH2, reduced + (2E)-hexadecenoyl-CoA  (peroxisome)
   Genes: 301799

257. Enoyl-CoA hydratase (16:1(2E)) (ECH161_2E_x)
   H2O + (2E)-hexadecenoyl-CoA => 3-hydroxyhexadecanoyl-CoA  (peroxisome)
   Genes: 301053

258. 3-hydroxacyl-CoA dehydrogenase (16:0) (HADH160_x)
   3-hydroxyhexadecanoyl-CoA + NAD+ => 3-oxo-hexadecanoyl-CoA + H+ + NADH  (peroxisome)
   Genes: 301053

259. Beta-ketoacyl CoA thiolase (16:0) (KAT160_x)
   3-oxo-hexadecanoyl-CoA + CoA => Acetyl-CoA + Tetradecanoyl-CoA (C14:0)  (peroxisome)
   Genes: 308061

260. Acyl-CoA oxidase (14:0) (ACOAOX140_x)
   FAD, oxidized + Tetradecanoyl-CoA (C14:0) => FADH2, reduced + (2E)-tetradecenoyl-CoA  (peroxisome)
   Genes: 301799

261. Enoyl-CoA hydratase (14:1(2E)) (ECH141_2E_x)
   H2O + (2E)-tetradecenoyl-CoA => 3-hydroxytetradecanoyl-CoA  (peroxisome)
   Genes: 301053

262. 3-hydroxacyl-CoA dehydrogenase (14:0) (HADH140_x)
   3-hydroxytetradecanoyl-CoA + NAD+ => 3-oxo-tetradecanoyl-CoA + H+ + NADH  (peroxisome)
   Genes: 301053

263. Beta-ketoacyl CoA thiolase (14:0) (KAT140_x)
   3-oxo-tetradecanoyl-CoA + CoA => Acetyl-CoA + Dodecanoyl-CoA (C12:0)  (peroxisome)
   Genes: 308061

264. Acyl-CoA oxidase (12:0) (ACOAOX120_x)
   Dodecanoyl-CoA (C12:0) + FAD, oxidized => (2E)-dodecaenoyl-CoA + FADH2, reduced  (peroxisome)
   Genes: 301799

265. Enoyl-CoA hydratase (12:1(2E)) (ECH121_2E_x)
   (2E)-dodecaenoyl-CoA + H2O => 3-hydroxydodecanoyl-CoA  (peroxisome)
   Genes: 301053

266. 3-hydroxacyl-CoA dehydrogenase (12:0) (HADH120_x)
   3-hydroxydodecanoyl-CoA + NAD+ => 3-oxo-dodecanoyl-CoA + H+ + NADH  (peroxisome)
   Genes: 301053

267. Beta-ketoacyl CoA thiolase (12:0) (KAT120_x)
   3-oxo-dodecanoyl-CoA + CoA => Acetyl-CoA + Decanoyl-CoA  (peroxisome)
   Genes: 308061

268. Acyl-CoA oxidase (10:0) (ACOAOX100_x)
   Decanoyl-CoA + FAD, oxidized => (2E)-decenoyl-CoA + FADH2, reduced  (peroxisome)
   Genes: 301799

269. Enoyl-CoA hydratase (10:1(2E)) (ECH101_2E_x)
   (2E)-decenoyl-CoA + H2O => 3-hydroxydecanoyl-CoA  (peroxisome)
   Genes: 301053

270. 3-hydroxacyl-CoA dehydrogenase (10:0) (HADH100_x)
   3-hydroxydecanoyl-CoA + NAD+ => 3-oxo-decanoyl-CoA + H+ + NADH  (peroxisome)
   Genes: 301053

271. Beta-ketoacyl CoA thiolase (10:0) (KAT100_x)
   3-oxo-decanoyl-CoA + CoA => Acetyl-CoA + Octanoyl-CoA (C8:0)  (peroxisome)
   Genes: 308061

272. Enoyl-CoA hydratase (16:1)(2E) (ECH161_2E_m)
   H2O + (2E)-hexadecenoyl-CoA => 3-hydroxyhexadecanoyl-CoA  (mitochondrion)
   Genes: 307969 or 309435

273. 3-hydroxacyl-CoA dehydrogenase (16:0) (HADH160_m)
   3-hydroxyhexadecanoyl-CoA + NAD+ => 3-oxo-hexadecanoyl-CoA + H+ + NADH  (mitochondrion)
   Genes: 307969 or 300949 or 307814

274. Beta-ketoacyl CoA thiolase (16:0) (KAT160_m)
   3-oxo-hexadecanoyl-CoA + CoA => Acetyl-CoA + Tetradecanoyl-CoA (C14:0)  (mitochondrion)
   Genes: 302239 or 306012

275. Enoyl-CoA hydratase (14:1)(2E) (ECH141_2E_m)
   H2O + (2E)-tetradecenoyl-CoA => 3-hydroxytetradecanoyl-CoA  (mitochondrion)
   Genes: 307969 or 309435

276. 3-hydroxacyl-CoA dehydrogenase (14:0) (HADH140_m)
   3-hydroxytetradecanoyl-CoA + NAD+ => 3-oxo-tetradecanoyl-CoA + H+ + NADH  (mitochondrion)
   Genes: 307969 or 300949 or 307814

277. Beta-ketoacyl CoA thiolase (14:0) (KAT140_m)
   3-oxo-tetradecanoyl-CoA + CoA => Acetyl-CoA + Dodecanoyl-CoA (C12:0)  (mitochondrion)
   Genes: 302239 or 306012

278. Enoyl-CoA hydratase (10:1)(2E) (ECH101_2E_m)
   (2E)-decenoyl-CoA + H2O => 3-hydroxydecanoyl-CoA  (mitochondrion)
   Genes: 307969 or 309435

279. 3-hydroxacyl-CoA dehydrogenase (10:0) (HADH100_m)
   3-hydroxydecanoyl-CoA + NAD+ => 3-oxo-decanoyl-CoA + H+ + NADH  (mitochondrion)
   Genes: 307969 or 300949 or 307814

280. Beta-ketoacyl CoA thiolase (10:0) (KAT100_m)
   3-oxo-decanoyl-CoA + CoA => Acetyl-CoA + Octanoyl-CoA (C8:0)  (mitochondrion)
   Genes: 302239 or 306012

281. Enoyl-CoA hydratase (8:1)(2E) (ECH81_2E_m)
   H2O + (2E)-octenoyl-CoA => 3-hydroxyoctanoyl-CoA  (mitochondrion)
   Genes: 307969 or 309435

282. 3-hydroxacyl-CoA dehydrogenase (8:0) (HADH80_m)
   3-hydroxyoctanoyl-CoA + NAD+ => 3-oxo-octanoyl-CoA + H+ + NADH  (mitochondrion)
   Genes: 307969 or 300949 or 307814

283. Beta-ketoacyl CoA thiolase (8:0) (KAT80_m)
   3-oxo-octanoyl-CoA + CoA => Acetyl-CoA + Hexanoyl-CoA  (mitochondrion)
   Genes: 302239 or 306012

284. Enoyl-CoA hydratase (6:1)(2E) (ECH61_2E_m)
   H2O + (2E)-hexenoyl-CoA => 3-hydroxyhexanoyl-CoA  (mitochondrion)
   Genes: 307969 or 309435

285. 3-hydroxacyl-CoA dehydrogenase (6:0) (HADH60_m)
   3-hydroxyhexanoyl-CoA + NAD+ => 3-oxo-hexanoyl-CoA + H+ + NADH  (mitochondrion)
   Genes: 307969 or 300949 or 307814

286. Beta-ketoacyl CoA thiolase (6:0) (KAT60_m)
   3-oxo-hexanoyl-CoA + CoA => Acetyl-CoA + Butanoyl-CoA  (mitochondrion)
   Genes: 302239 or 306012

287. Butanoyl-CoA dehydrogenase (ACOADH40_m)
   Butanoyl-CoA + FAD, oxidized => (2E)-butenoyl-CoA (Crotonyl-CoA) + FADH2, reduced  (mitochondrion)
   Genes: 311943

288. (S)-3-hydroxybutanoyl-CoA hydro-lyase (4:0) (ECH41_2E_m)
   (2E)-butenoyl-CoA (Crotonyl-CoA) + H2O => 3-hydroxybutanoyl-CoA  (mitochondrion)
   Genes: 307969 or 309435

289. 3-hydroxbutanoyl-CoA dehydrogenase (4:0) (HADH40_m)
   3-hydroxybutanoyl-CoA + NAD+ => Acetoacetyl-CoA + H+ + NADH  (mitochondrion)
   Genes: 300949 or 307814

290. Delta-3(Z)-Delta-2(E)-enoyl-CoA isomerase (12:1(3Z)) (ECOAI121_3Z_m)
   (3Z)-dodecenoyl-CoA => (2E)-dodecenoyl-CoA  (mitochondrion)
   Genes: 301332

291. Enoyl-CoA hydratase (12:1)(2E) (ECH121_2E_m)
   (2E)-dodecenoyl-CoA + H2O => 3-hydroxydodecanoyl-CoA  (mitochondrion)
   Genes: 307969 or 309435

292. 3-hydroxacyl-CoA dehydrogenase (12:0) (HADH120_m)
   3-hydroxydodecanoyl-CoA + NAD+ => 3-oxo-dodecanoyl-CoA + H+ + NADH  (mitochondrion)
   Genes: 307969 or 300949 or 307814

293. Beta-ketoacyl CoA thiolase (12:0) (KAT120_m)
   3-oxo-dodecanoyl-CoA + CoA => Acetyl-CoA + Decanoyl-CoA  (mitochondrion)
   Genes: 302239 or 306012

294. UDP phosphohydrolase (UDPH_c)
   H2O + UDP => H+ + Phosphate + UMP  (cytoplasm)
   Genes: 311712 or 311791

295. Uridine 5"-monophosphate phosphohydrolase (UMPP_c)
   H2O + UMP => Phosphate + Uridine  (cytoplasm)
   Genes: 305003

296. ATP:uridine 5"-phosphotransferase (AUPT_c)
   ATP + Uridine => ADP + H+ + UMP  (cytoplasm)
   Genes: 305534

297. GTP:uridine 5"-phosphotransferase (GTUP_c)
   GTP + Uridine => GDP + H+ + UMP  (cytoplasm)
   Genes: 305534

298. ITP:uridine 5"-phosphotransferase (ITUP_c)
   ITP + Uridine => H+ + IDP + UMP  (cytoplasm)
   Genes: 305534

299. ITP-apyrase (ITPA_c)
   H+ + IDP + Phosphate => H2O + ITP  (cytoplasm)
   Genes: 304114

300. Inosine 5"-triphosphate pyrophosphohydrolase (ITPP_c)
   H2O + ITP => H+ + IMP + Diphosphate  (cytoplasm)
   Genes: 309324

301. ATP:IDP phosphotransferase (ATID_c)
   ATP + IDP => ADP + ITP  (cytoplasm)
   Genes: 310484 or 306883

302. ATP:UDP phosphotransferase (ATUD_c)
   ATP + UDP => ADP + UTP  (cytoplasm)
   Genes: 306883 or 310484

303. UTP:ammonia ligase (ADP-forming) (UTAL_c)
   ATP + NH4+ + UTP => ADP + CTP + 2 H+ + Phosphate  (cytoplasm)
   Genes: 307308

304. CTP: phosphatidylcholine cytidylyltransferase (PCHOLCT_c)
   Choline phosphate + CTP + H+ => CDP-choline + Diphosphate  (cytoplasm)
   Genes: 307727

305. CTP phosphohydrolase (CTPH_c)
   CTP + H2O => CDP + H+ + Phosphate  (cytoplasm)
   Genes: 311712 or 311791

306. 2'-Deoxycytidine diphosphate:oxidized-thioredoxin 2'-oxidoreductase (DCDT_c)
   CDP + Thioredoxin, reduced => dCDP + H2O + Thioredoxin disulfide, oxidized  (cytoplasm)
   Genes: 300705 and 300818 and 308782

307. ATP:dCDP phosphotransferase (ATDCD_c)
   ATP + dCDP => ADP + dCTP  (cytoplasm)
   Genes: 306883 or 310484

308. ATP:dCMP phosphotransferase (ATDCM_c)
   ATP + dCMP <=> ADP + dCDP  (cytoplasm)
   Genes: 306186

309. Thioredoxin-disulfide reductase (TDSR_c)
   H+ + NADPH + Thioredoxin disulfide, oxidized => NADP+ + Thioredoxin, reduced  (cytoplasm)
   Genes: 306448

310. 2'-Deoxyguanosine 5'-diphosphate:oxidized-thioredoxin 2'-oxidoreductase (DGOTO_c)
   GDP + Thioredoxin, reduced => dGDP + H2O + Thioredoxin disulfide, oxidized  (cytoplasm)
   Genes: 300705 and 300818 and 308782

311. ATP:dGDP phosphotransferase (ATDGD_c)
   ATP + dGDP => ADP + dGTP  (cytoplasm)
   Genes: 310484 or 306883

312. 2"-Deoxyguanosine 5"-triphosphate diphosphohydrolase (DGTD_c)
   dGTP + H2O => dGMP + H+ + Diphosphate  (cytoplasm)
   Genes: 309324

313. 2"-Deoxyguanosine 5"-monophosphate phosphohydrolase (DMPH_c)
   dGMP + H2O <=> Deoxyguanosine + Phosphate  (cytoplasm)
   Genes: 305003 or 304984

314. ATP:dGMP phosphotransferase (ATDGM_c)
   ATP + dGMP => ADP + dGDP  (cytoplasm)
   Genes: 307803 or 301648

315. 2'-Deoxyadenosine 5'-diphosphate:oxidized-thioredoxin 2'-oxidoreductase (DAOTO_c)
   ADP + Thioredoxin, reduced => dADP + H2O + Thioredoxin disulfide, oxidized  (cytoplasm)
   Genes: 300705 and 300818 and 308782

316. CDP phosphohydrolase (CDPH_c)
   CDP + H2O => CMP + H+ + Phosphate  (cytoplasm)
   Genes: 311712 or 311791

317. ATP:CDP phosphotransferase (ATCD_c)
   ATP + CDP => ADP + CTP  (cytoplasm)
   Genes: 306883 or 310484

318. Biomass component: RNA (biomass_RNA_c)
   0.7997 ATP + 0.7612 CTP + 0.7612 GTP + 0.7997 UTP => Biomass: RNA + 3.1217 Diphosphate  (cytoplasm)

319. UTP:alpha-D-glucose-1-phosphate uridylyltransferase (G1PUT_c)
   D-Glucose 1-phosphate + H+ + UTP => Diphosphate + UDP-glucose  (cytoplasm)
   Genes: 303943

320. UDP-glucose 6-dehydrogenase (UGDH_c)
   H2O + 2 NAD+ + UDP-glucose => 3 H+ + 2 NADH + UDP-glucuronate  (cytoplasm)
   Genes: 307588

321. Biomass component: Carbohydrates (biomass_carb_c)
   0.2729 GDP-L-fucose + 0.1256 GDP-mannose-2-sulfate + 1.548 GDP-mannose + 0.2126 UDP-L-arabinose + 1.8039 UDP-glucose + 0.9697 UDP-alpha-D-galactose + 0.3533 UDP-glucuronate + 0.4968 UDP-beta-L-rhamnose + 0.5039 UDP-D-xylose => biomass: carbohydrates + 1.9465 GDP + 6.2866 H+ + 4.3401 UDP  (cytoplasm)

322. UDP-galactose 4-epimerase (GALE_c)
   UDP-glucose <=> UDP-alpha-D-galactose  (cytoplasm)
   Genes: 308013

323. UTP phosphohydrolase (UTPH_c)
   H2O + UTP => H+ + Phosphate + UDP  (cytoplasm)
   Genes: 311712 or 311791

324. UTP pyrophosphohydrolase (UTPPH_c)
   H2O + UTP => H+ + Diphosphate + UMP  (cytoplasm)
   Genes: 309324

325. ATP:dUDP phosphotransferase (ATDUD_c)
   ATP + dUDP => ADP + dUTP  (cytoplasm)
   Genes: 306883 or 310484

326. dUTP pyrophosphohydrolase (DUTPPH_c)
   dUTP + H2O => dUMP + H+ + Diphosphate  (cytoplasm)
   Genes: 309324

327. Cytidine-5"-monophosphate phosphohydrolase (CMP_c)
   CMP + H2O => Cytidine + Phosphate  (cytoplasm)
   Genes: 305003

328. ATP:cytidine 5"-phosphotransferase (ATCY_c)
   ATP + Cytidine => ADP + CMP + H+  (cytoplasm)
   Genes: 305534

329. GTP:cytidine 5"-phosphotransferase (GTCY_c)
   Cytidine + GTP => CMP + GDP + H+  (cytoplasm)
   Genes: 305534

330. Cytosine deaminase (CSDA_c)
   Cytosine + H2O + H+ => NH4+ + Uracil  (cytoplasm)
   Genes: 301530

331. dCMP aminohydrolase (DCMAH_c)
   dCMP + H2O + H+ => dUMP + NH4+  (cytoplasm)
   Genes: 304891

332. ATP:CMP phosphotransferase (ATCM_c)
   ATP + CMP => ADP + CDP  (cytoplasm)
   Genes: 306186

333. N6-(1,2-dicarboxyethyl)AMP AMP-lyase (fumarate-forming) (AAL(fum)_c)
   N6-(1,2-Dicarboxyethyl)-AMP => AMP + Fumarate  (cytoplasm)
   Genes: 307484

334. ADP phosphohydrolase (ADPH_c)
   ADP + H2O => AMP + H+ + Phosphate  (cytoplasm)
   Genes: 304114

335. GDP phosphohydrolase (GDPH_c)
   GDP + H2O => GMP + H+ + Phosphate  (cytoplasm)
   Genes: 304114

336. AMP-5"-nucleotidase (AMP5N_c)
   AMP + H2O => Adenosine + Phosphate  (cytoplasm)
   Genes: 305003 or 304984

337. Adenosine kinase (ADNK_c)
   Adenosine + ATP => ADP + AMP + H+  (cytoplasm)
   Genes: 311252

338. Adenosine deaminase (ADNDA_c)
   Adenosine + H2O + H+ => Inosine + NH4+  (cytoplasm)
   Genes: 304556

339. 2"-Deoxyadenosine 5"-monophosphate phosphohydrolase (DAMPH_c)
   dAMP + H2O <=> Deoxyadenosine + Phosphate  (cytoplasm)
   Genes: 305003 or 304984

340. Adenosine deaminase (ADEDA_c)
   Deoxyadenosine + H2O + H+ => Deoxyinosine + NH4+  (cytoplasm)
   Genes: 304556

341. Hypoxanthine dehydrogenase (HXANDH_c)
   H2O + Hypoxanthine + NAD+ => H+ + NADH + Xanthine  (cytoplasm)
   Genes: 305124

342. Xanthine dehydrogenase (XANDH_c)
   H2O + Oxygen + Xanthine => Hydrogen peroxide + Urate  (cytoplasm)
   Genes: 305124

343. ATP:GDP phosphotransferase (ATGD_c)
   ATP + GDP => ADP + GTP  (cytoplasm)
   Genes: 310484 or 306883

344. Nucleoside-triphosphate diphosphatase (GTP) (NTDP_c)
   GTP + H2O => GMP + H+ + Diphosphate  (cytoplasm)
   Genes: 309324

345. ATP:Sulfate adenylyltransferase (SUAT_c)
   ATP + H+ + Sulfate => Adenylyl sulfate + Diphosphate  (cytoplasm)
   Genes: 307974

346. Adenylate cyclase (ADEC_c)
   ATP => 3,5-Cyclic AMP + Diphosphate  (cytoplasm)
   Genes: 303427

347. cAMP phosphodiesterase (CAMPPDE_c)
   3,5-Cyclic AMP + H2O => AMP + H+  (cytoplasm)
   Genes: 306168

348. Isocitrate dehydrogenase (ICDH_m)
   Isocitrate + NADP+ => 2-Oxoglutarate + CO2 + NADPH  (mitochondrion)
   Genes: 302582 or 307816

349. Isopropyl-3-oxosuccinate degredation (spontaneous) (I3OXD_m)
   3-Carboxy-4-methyl-2-oxopentanoate + H+ => 4-Methyl-2-oxopentanoate + CO2  (mitochondrion)

350. Branched chain keto acid dehydrogenase; 3-methyl butanoyl-CoA forming (BCKDHL_m)
   4-Methyl-2-oxopentanoate + CoA + NAD+ => CO2 + 3-Methylbutanoyl-CoA + NADH  (mitochondrion)
   Genes: 309753 and 310882 and 305705 and 305791

351. Isovaleryl-CoA dehydrogenase (ISOVCOADH_m)
   FAD, oxidized + 3-Methylbutanoyl-CoA => 3-Methylcrotonyl-CoA + FADH2, reduced  (mitochondrion)
   Genes: 308667

352. L-tryptophan indole-lyase (deaminating) (TRPIL_c)
   H2O + L-Tryptophan => Indole + NH4+ + Pyruvate  (cytoplasm)
   Genes: 307160

353. Agmatine deiminase (AGMDI_c)
   Agmatine + H2O => N-Carbamoylputrescine + NH4+  (cytoplasm)
   Genes: 300111

354. S-adenosylmethioninamine:spermidine 3-aminopropyltransferase (AMSAPT_c)
   S-Adenosylmethioninamine + Spermidine => 5'-Methylthioadenosine + H+ + Spermine  (cytoplasm)
   Genes: 309404 or 308399

355. L-aminoadipate-semialdehyde dehydrogenase (NADH) (AASDH2_c)
   L-2-Aminoadipate 6-semialdehyde + H2O + NAD+ => L-2-Aminoadipate + 2 H+ + NADH  (cytoplasm)
   Genes: 301989

356. 2-oxoadipate dehydrogenase (OADPDH_m)
   2-Oxoadipate + CoA + NAD+ => CO2 + Glutaryl-CoA + NADH  (mitochondrion)
   Genes: 300421 and 305180

357. 2,3-Diketo-5-methylthiopentyl-1-phosphate phosphohydrolase (DKPPHL_c)
   2,3-Diketo-5-methylthiopentyl-1-phosphate + H2O => 1,2-Dihydroxy-5-(methylthio)pent-1-en-3-one + Phosphate  (cytoplasm)
   Genes: 311347

358. 1,2-dihydroxy-5-(methylthio)pent-1-en-3-one:oxygen oxidoreductase (DH5MTPOXR_c)
   1,2-Dihydroxy-5-(methylthio)pent-1-en-3-one + Oxygen => 4-Methylthio-2-oxobutanoic acid + Formate + 2 H+  (cytoplasm)
   Genes: 300839

359. Carbonic anhydrase, chloroplast (CA_h)
   H+ + Bicarbonate <=> CO2 + H2O  (chloroplast)
   Genes: 303871 or 311660 or 300968 or 306874 or 311919 or 303635 or 304857

360. Carbonic anhydrase, mitochondrial (CA_m)
   H+ + Bicarbonate <=> CO2 + H2O  (mitochondrion)
   Genes: 311877 or 306371

361. Mevalonate kinase (MEVK_c)
   ATP + (R)-Mevalonate => (R)-5-Phosphomevalonate + ADP + H+  (cytoplasm)
   Genes: 310900

362. Delta-tocopherol cyclase (DTOCOC_h)
   2-Methyl-6-phytylquinol => delta_tocopherol  (chloroplast)
   Genes: 306194

363. Beta-tocopherol methyltransferase (BTOCOMT_h)
   S-Adenosyl-L-methionine + beta_tocopherol => S-Adenosyl-L-homocysteine + alpha-Tocopherol + H+  (chloroplast)

364. 3-(4-Hydroxyphenyl)pyruvate oxidoreductase (HPPOXR_m)
   3-(4-Hydroxyphenyl)pyruvate + H+ + NADH => 3-(4-Hydroxyphenyl)lactate + NAD+  (mitochondrion)
   Genes: 311856

365. 3-(4-Hydroxyphenyl)lactate hydro-lyase (HPLHL_m)
   3-(4-Hydroxyphenyl)lactate => 4-Coumarate + H2O  (mitochondrion)

366. p-coumaroyl-CoA formation (COUCOAF_m)
   4-Coumarate + ATP + CoA => AMP + p-coumaroyl-CoA + Diphosphate  (mitochondrion)
   Genes: 301271

367. 4-hydroxybenzoyl-CoA formation (4HBZCOAF_m)
   CoA + p-coumaroyl-CoA + H2O + NAD+ => 4-Hydroxybenzoyl-CoA + Acetyl-CoA + H+ + NADH  (mitochondrion)

368. 4-hydroxybenzoate formation (4HBZF_m)
   4-Hydroxybenzoyl-CoA + H2O => 4-Hydroxybenzoate + CoA + H+  (mitochondrion)
   Genes: 309650

369. Fecosterol isomerase (FCSTOLI_c)
   Fecosterol => Episterol  (cytoplasm)
   Genes: 304302

370. Sphinganine-1-phosphate palmitaldehyde-lyase (SPHAPPL_c)
   Sphinganine 1-phosphate => Ethanolamine phosphate + Hexadecanal  (cytoplasm)
   Genes: 305090

371. Aldehyde dehydrogenase (hexadecanal) (ALDD3C16_c)
   H2O + Hexadecanal + NAD+ => 2 H+ + Hexadecanoate (C16:0) + NADH  (cytoplasm)
   Genes: 301160

372. long-chain acyl-CoA synthetase (16:0) (FACOAL_160_c)
   ATP + CoA + Hexadecanoate (C16:0) => AMP + Palmitoyl-CoA (C16:0) + Diphosphate  (cytoplasm)
   Genes: 310127 or 301842

373. 1-9-Octadecenoyl-sn-glycerol-3-phosphate O-acyltransferase (C16:0) (CoA Substrate) (AGPATCOA_OLE_PALM_c)
   1-9-Octadecenoyl-sn-glycerol-3-phosphate + Palmitoyl-CoA (C16:0) => CoA + 1-9-octadecenoyl-2-hexadecanoyl-sn-glycerol-3-phosphate  (cytoplasm)
   Genes: 302778 or 302917

374. Sphingposine-1-phosphate palmitaldehyde-lyase (SPHPPL_c)
   Sphingosine 1-phosphate => Ethanolamine phosphate + Hexadecenal  (cytoplasm)
   Genes: 305090

375. Sphingolipid long chain base phosphohydrolase (sphinganine) (SLCBPH1_c)
   H2O + Sphinganine 1-phosphate => Phosphate + Sphinganine  (cytoplasm)
   Genes: 309510 or 311170

376. Sphingolipid long chain base phosphohydrolase (sphingosine) (SLCBPH2_c)
   H2O + Sphingosine 1-phosphate => Phosphate + Sphingosine  (cytoplasm)
   Genes: 309510 or 311170

377. Thiamine diphosphate-phosphokinase (TMPPK_c)
   ATP + Thiamin diphosphate => ADP + Thiamin triphosphate  (cytoplasm)
   Genes: 312056

378. Tyrosine-tRNA ligase, mitochondria (TYRTL_m)
   ATP + tRNA(Tyr) + L-Tyrosine => AMP + Diphosphate + L-Tyrosyl-tRNA(Tyr)  (mitochondrion)
   Genes: Phatr_27323

379. Glycolate oxidase (GOX_x)
   Glycolate + Oxygen => Glyoxylate + Hydrogen peroxide  (peroxisome)
   Genes: 308830

380. 2-dehydropantoate 2-reductase (DHPNTR_m)
   2-Dehydropantoate + H+ + NADPH <=> NADP+ + (R)-Pantoate  (mitochondrion)
   Genes: 311089

381. Phosphopantothenoylcysteine decarboxylase (PPDCDC_m)
   (R)-4'-Phosphopantothenoyl-L-cysteine + H+ => CO2 + Pantetheine 4-phosphate  (mitochondrion)
   Genes: 301319

382. Nicotinate-nucleotide adenylyltransferase (NNAT_c)
   ATP + H+ + Nicotinate D-ribonucleotide => Deamino-NAD+ + Diphosphate  (cytoplasm)

383. NAD synthase (glutamine-hydrolysing) (NADS_c)
   ATP + Deamino-NAD+ + L-Glutamine + H2O => AMP + L-Glutamate + H+ + NAD+ + Diphosphate  (cytoplasm)
   Genes: 301802

384. Uroporphyrinogen-III synthase (UPPS_h)
   Hydroxymethylbilane => H2O + Uroporphyrinogen III  (chloroplast)
   Genes: 311680

385. uroporphyrinogen decarboxylase (uroporphyrinogen III) (UPP3DC_h)
   4 H+ + Uroporphyrinogen III => 4 CO2 + Coproporphyrinogen III  (chloroplast)
   Genes: 309812 or 302152

386. Glutathione-disulfide reductase (NADP), chloroplast (GDR_NADP_h)
   Glutathione disulfide, oxidized + H+ + NADPH => 2 Glutathione, reduced + NADP+  (chloroplast)
   Genes: 310104

387. Glutathione-disulfide reductase (NADP) (GDR_NADP_c)
   Glutathione disulfide, oxidized + H+ + NADPH => 2 Glutathione, reduced + NADP+  (cytoplasm)
   Genes: 310104

388. Glutathione-disulfide reductase (NADP), mitochondria (GDR_NADP_m)
   Glutathione disulfide, oxidized + H+ + NADPH => 2 Glutathione, reduced + NADP+  (mitochondrion)
   Genes: 310104

389. Prephenate:NAD+ oxidoreductase(decarboxylating) (PPOR_c)
   NAD+ + Prephenate => 3-(4-Hydroxyphenyl)pyruvate + CO2 + NADH  (cytoplasm)

390. Pyrophosphate-fructose 6-phosphate 1-phosphotransferase (PFP_c)
   D-Fructose 6-phosphate + Diphosphate <=> D-Fructose 1,6-bisphosphate + H+ + Phosphate  (cytoplasm)
   Genes: 307263

391. Xylose isomerase (XYLI_c)
   D-Xylose <=> D-Xylulose  (cytoplasm)
   Genes: 305244

392. NADPH-dependent thioredoxin reductase 3 (NTRC_h)
   H+ + NADPH + Thioredoxin disulfide, oxidized => NADP+ + Thioredoxin, reduced  (chloroplast)
   Genes: 308566

393. UDP-xylose 4-epimerase (XYLE_c)
   UDP-D-xylose <=> UDP-L-arabinose  (cytoplasm)
   Genes: 308013

394. Biomass component: Chlorophylls and pigments (biomass_pigm_h)
   0.0461 beta-Carotene + 0.6267 Chlorophyll a + 0.047 Chlorophyll c1 + 0.1033 Chlorophyll c2 + 0.0116 Diadinoxanthin + 0.4821 Fucoxanthin => biomass: chlorophylls and pigments  (chloroplast)

395. Biomass component: Triacylglycerides (TAGs) (biomass_TAG_c)
   0.00773225 Triacylglycerol (16:1(9Z)/16:1(9Z)/16:1(9Z)) + 0.735761 Triacylglycerol (18:1(9Z)/16:0/16:0) + 0.381633 Triacylglycerol (22:6(4Z,7Z,10Z,13Z,16Z,19Z)/20:5(5Z,8Z,11Z,14Z,17Z)/22:6(4Z,7Z,10Z,13Z,16Z,19Z)) => Biomass: Triacylglycerides  (cytoplasm)

396. asparagine synthetase (ASNS_c)
   L-Aspartate + ATP + L-Glutamine + H2O => AMP + L-Asparagine + L-Glutamate + H+ + Diphosphate  (cytoplasm)
   Genes: 305454

397. asparaginase (ASNA_c)
   L-Asparagine + H2O => L-Aspartate + NH4+  (cytoplasm)
   Genes: 300115

398. aspartate---ammonia ligase (ASNAL_c)
   L-Aspartate + ATP + NH4+ => AMP + L-Asparagine + H+ + Diphosphate  (cytoplasm)
   Genes: 303643 or 307824

399. Pyridoxamine-5-phosphate phosphohydrolase (PYAMPP_c)
   H2O + Pyridoxamine phosphate => Phosphate + Pyridoxamine  (cytoplasm)
   Genes: 302248 or 302054

400. ATP:pyridoxamine 5-phosphotransferase (PYAMK_c)
   ATP + Pyridoxamine => ADP + H+ + Pyridoxamine phosphate  (cytoplasm)
   Genes: 304972

401. Pyridoxamine:oxygen oxidoreductase (deaminating) (PYAMOX_c)
   H2O + Oxygen + Pyridoxamine => Hydrogen peroxide + NH4+ + Pyridoxal  (cytoplasm)
   Genes: 310444

402. Phosphatidate phosphatase (16:1(9Z)/16:1(9Z)) (PAPA_HDE_HDE_c)
   H2O + 1-9-hexadecenoyl-2-9-hexadecenoyl-sn-glycerol-3-phosphate => 1,2-Diacyl-sn-glycerol(16:1(9Z)/16:1(9Z)) + Phosphate  (cytoplasm)
   Genes: 309510 or 302974 or 311170

403. Diacylglycerol kinase(16:1(9Z)/16:1(9Z)) (DAGK_HDE_HDE_c)
   1,2-Diacyl-sn-glycerol(16:1(9Z)/16:1(9Z)) + ATP => ADP + H+ + 1-9-hexadecenoyl-2-9-hexadecenoyl-sn-glycerol-3-phosphate  (cytoplasm)
   Genes: 306525